One subsystem of AGORA2 Pseudomonas aeruginosa NCMG1179, a genome-scale metabolic model of Pseudomonas aeruginosa NCMG1179, version 2.01: 31 reactions and 51 genes.
Reactions are grouped by the subsystem they have in other AGORA2 strains.

1. N-Formyl-L-methionylaminoacyl-tRNA amidohydrolase
   H2O + N-Formyl-L-methionylaminoacyl-tRNA ⇌ Formate + H+ + L-Methionylaminoacyl-tRNA  (cytoplasm)
   Genes: NCGM1179_RS04050

2. 2-Hydroxy-3-keto-5-methylthiopentenyl-1-phosphate isomerase, EC 5.3.2.5
   2-Hydroxy-3-keto-5-methylthiopentenyl-1-phosphate → 2,3-diketo-5-methylthio-1-phosphopentane  (cytoplasm)
   Genes: NCGM1179_RS10825
   MetaNetX MNXR20759

3. Acireductone Synthase (Homo Sapiens)
   2,3-diketo-5-methylthio-1-phosphopentane + H2O → 1,2-Dihydroxy-5-(Methylthio)Pent-1-En-3-One + H+ + phosphate  (cytoplasm)
   Genes: NCGM1179_RS10825
   MetaNetX MNXR71471

4. Acireductone Dixoygenase 1 (Homo Sapiens)
   1,2-Dihydroxy-5-(Methylthio)Pent-1-En-3-One + O2 → 2-keto-4-methylthiobutyrate + Formate + H+  (cytoplasm)
   Genes: NCGM1179_RS10820
   MetaNetX MNXR81721

5. 2-keto-4-methylthiobutyrate transamination, EC 2.6.1.5, 2.6.1.57
   2-keto-4-methylthiobutyrate + L-glutamate → 2-Oxoglutarate + L-methionine  (cytoplasm)
   Genes: NCGM1179_RS02750
   KEGG R07396; MetaNetX MNXR95923

6. Methionine Adenosyltransferase, EC 2.5.1.6
   ATP + H2O + L-methionine → S-Adenosyl-L-methionine + phosphate + Diphosphate  (cytoplasm)
   Genes: NCGM1179_RS21660
   Rhea 21083; KEGG R00177; MetaNetX MNXR101407

7. Methyltransferase, EC 2.1.1.-
   5 Methyltetrahydropteroyltri L glutamate + S-Adenosyl-L-homocysteine + H+ ⇌ S-Adenosyl-L-methionine + Tetrahydropteroyltri L glutamate  (cytoplasm)
   Genes: WP_003117383.1 or NCGM1179_RS12090
   MetaNetX MNXR29256

8. S-adenosyl-L-methionine:(S)-coclaurine-N-methyltransferase
   S-Adenosyl-L-methionine + (S)-Coclaurine ⇌ S-Adenosyl-L-homocysteine + H+ + (S)-N-Methylcoclaurine  (cytoplasm)
   Genes: WP_003090032.1 or NCGM1179_RS06555 or NCGM1179_RS15440 or WP_003158148.1

9. Adenosylhomocysteinase, EC 3.3.1.1
   S-Adenosyl-L-homocysteine + H2O ⇌ Adenosine + L-homocysteine  (cytoplasm)
   Genes: WP_003099900.1 or NCGM1179_RS22240 or NCGM1179_RS18630 or NCGM1179_RS02500 or NCGM1179_RS10785
   MetaNetX MNXR578

10. O-Acetyl-L-homoserine acetate-lyase, EC 2.5.1.49
   O-Acetyl-L-homoserine + Reduced thioredoxin + thiosulfate(2-) ⇌ Acetate + H+ + L-homocysteine + Sulfite + Oxidized thioredoxin  (cytoplasm)
   Genes: NCGM1179_RS10195 or NCGM1179_RS18855 or NCGM1179_RS10205 or NCGM1179_RS27435
   MetaNetX MNXR93985

11. cysteine synthase (Thiosulfate), EC 2.5.1.47
   O-Acetyl-L-serine + Reduced thioredoxin + thiosulfate(2-) ⇌ Acetate + L-cysteine + H+ + Sulfite + Oxidized thioredoxin  (cytoplasm)
   Genes: NCGM1179_RS16255 or NCGM1179_RS07610
   MetaNetX MNXR82091

12. Cysteine Desulfhydrase, EC 4.4.1.1
   L-cysteine + H2O → Hydrogen sulfide + Ammonium + Pyruvate  (cytoplasm)
   Genes: WP_003110017.1 or NCGM1179_RS22405
   MetaNetX MNXR82085

13. O-acetylhomoserine (thiol)-lyase, EC 2.5.1.49
   O-Acetyl-L-homoserine + Hydrogen sulfide → Acetate + H+ + L-homocysteine  (cytoplasm)
   Genes: 1078464.3.1947.peg or 1078464.3.1950.peg or 1078464.3.2315.peg or 1078464.3.3667.peg
   MetaNetX MNXR30666

14. Cystathionine Beta-Synthase, EC 4.2.1.22
   L-homocysteine + L-serine → L-cystathionine + H2O  (cytoplasm)
   Genes: 1078464.3.1169_7.peg or 1078464.3.3167_5.peg or 1078464.3.4377_8.peg
   Rhea 10115; KEGG R01290; MetaNetX MNXR97019

15. Cystathionine G-Lyase, EC 4.4.1.1
   L-cystathionine + H2O → 2-Oxobutanoate + L-cysteine + Ammonium  (cytoplasm)
   Genes: NCGM1179_RS22405 or WP_003110017.1
   Rhea 14008; KEGG R01001; MetaNetX MNXR97012

16. O-succinylhomoserine lyase reversible, EC 4.2.99.9
   L-cysteine + O-Succinyl-L-homoserine ⇌ L-cystathionine + H+ + Succinate  (cytoplasm)
   Genes: WP_031633305.1
   MetaNetX MNXR15065

17. Methionine Synthase, EC 2.1.1.13
   5-Methyltetrahydrofolate + L-homocysteine → H+ + L-methionine + 5,6,7,8-Tetrahydrofolate  (cytoplasm)
   Genes: 1078464.3.2243.peg
   Rhea 11175; KEGG R00946; MetaNetX MNXR101481

18. L-methionine-S-oxide reductase, reversible, EC 1.8.4.13, 1.8.4.14
   L-Methionine Sulfoxide + Reduced thioredoxin ⇌ H2O + L-methionine + Oxidized thioredoxin  (cytoplasm)
   Genes: NCGM1179_RS27470
   MetaNetX MNXR83306

19. 5 methyltetrahydropteroyltriglutamate homocysteine S methyltransferase, EC 2.1.1.14
   5 Methyltetrahydropteroyltri L glutamate + L-homocysteine → L-methionine + Tetrahydropteroyltri L glutamate  (cytoplasm)
   Genes: 1078464.3.2326_18.peg
   MetaNetX MNXR7613

20. cysteine synthase, EC 2.5.1.47
   O-Acetyl-L-serine + Hydrogen sulfide → Acetate + L-cysteine + H+  (cytoplasm)
   Genes: 1078464.3.1169_7.peg or 1078464.3.3167_5.peg or 1078464.3.4377_8.peg
   MetaNetX MNXR30965

21. O-succinylhomoserine lyase (H2S), irreversible, EC 4.2.99.9
   Hydrogen sulfide + O-Succinyl-L-homoserine → H+ + L-homocysteine + Succinate  (cytoplasm)
   Genes: NCGM1179_RS18855 or WP_003110062.1 or NCGM1179_RS27435
   MetaNetX MNXR32404

22. 3-sulfolactate bisulfite-lyase
   3-Sulfolactate ⇌ H+ + Pyruvate + Sulfite  (cytoplasm)
   Genes: NCGM1179_RS20910 or WP_003098430.1 or NCGM1179_RS04440 or WP_003110007.1 or WP_003101793.1 or NCGM1179_RS27005

23. 3-Mercaptopyruvate:Cyanide Sulfurtransferase, EC 2.8.1.2
   3-mercaptopyruvate + Sulfite → Pyruvate + thiosulfate(2-)  (cytoplasm)
   Genes: WP_003103330.1 or NCGM1179_RS21895
   Rhea 21743; KEGG R03105

24. S-adenosyl-L-methionine:S-adenosyl-L-methionine 3-amino-3-carboxypropyltransferase
   3 S-Adenosyl-L-methionine ⇌ 3 5-Methylthioadenosine + 4 H+ + Nicotianamine  (cytoplasm)
   Genes: NCGM1179_RS07610 or NCGM1179_RS16255

25. homoserine O-succinyltransferase, EC 2.3.1.46
   L-homoserine + Succinyl-CoA → CoA + O-Succinyl-L-homoserine  (cytoplasm)
   Genes: 1078464.3.4388.peg
   MetaNetX MNXR3051

26. O-succinylhomoserine lyase (elimination)
   H2O + O-Succinyl-L-homoserine → 2-Oxobutanoate + H+ + Ammonium + Succinate  (cytoplasm)
   Genes: WP_031633305.1

27. 3-Mercaptolactate:NAD+ Oxidoreductase, EC 1.1.1.27
   3-Mercaptolactate + NAD+ ⇌ H+ + 3-mercaptopyruvate + NADH  (cytoplasm)
   Genes: NCGM1179_RS14520 or NCGM1179_RS28780
   MetaNetX MNXR69411

28. 3-Mercaptopyruvate Sulfurtransferase, EC 2.8.1.2
   hydrogen cyanide + 3-mercaptopyruvate → H+ + Pyruvate + thiocyanate  (cytoplasm)
   Genes: NCGM1179_RS21895 or WP_003103330.1
   KEGG R03106; MetaNetX MNXR101422

29. RE3009C
   Phosphoadenosine phosphosulfate + Reduced thioredoxin → 2 H+ + adenosine 3,5-bismonophosphate(4-) + Sulfite + Oxidized thioredoxin  (cytoplasm)
   Genes: NCGM1179_RS11190 and NCGM1179_RS11190
   MetaNetX MNXR83571

30. Serine acetyltransferase (EC 2.3.1.30)
   Acetyl-CoA + L-serine → O-Acetyl-L-serine + CoA  (cytoplasm)
   Genes: 1078464.3.465_1.peg
   MetaNetX MNXR4808

31. L-Serine Ammonia-Lyase Ec:4.3.1.17
   L-serine → Ammonium + Pyruvate  (cytoplasm)
   Genes: (NCGM1179_RS25620 or NCGM1179_RS14845) and (NCGM1179_RS25620 or NCGM1179_RS14845)
   MetaNetX MNXR84190

Subsystem: Methionine and cysteine metabolism